# Ubiquinone and other terpenoid-quinone biosynthesis - Cellulomonas sp. ES6
KEGG pathway cele00130
Organism: Cellulomonas sp. ES6 (Prokaryotes > Bacteria > Actinomycetota > Cellulomonas)
Projected from a reference pathway through KEGG orthologs, so not all of it need apply to this organism.
Only part of this genome's gene assignments is listed here.
Class: Metabolism > Metabolism of cofactors and vitamins

[Reactions]
Isochorismate => 2-Succinyl-5-enolpyruvyl-6-hydroxy-3-cyclohexene-1-carboxylate. Isochorismate + 2-Oxoglutarate <=> 2-Succinyl-5-enolpyruvyl-6-hydroxy-3-cyclohexene-1-carboxylate + CO2 (R08165, EC 2.2.1.9). Catalysed by 2-succinyl-5-enolpyruvyl-6-hydroxy-3-cyclohexene-1-carboxylate synthase: menD (P9841_08895).
(1R,6R)-6-Hydroxy-2-succinylcyclohexa-2,4-diene-1-carboxylate => 2-Succinylbenzoate. 2-Succinylbenzoate + H2O <=> (1R,6R)-6-Hydroxy-2-succinylcyclohexa-2,4-diene-1-carboxylate (R04031, EC 4.2.1.113). Catalysed by o-succinylbenzoate synthase: P9841_08900.
2-Succinylbenzoate => 2-Succinylbenzoyl-CoA. ATP + 2-Succinylbenzoate + CoA <=> AMP + Diphosphate + 2-Succinylbenzoyl-CoA (R04030, EC 6.2.1.26). Catalysed by o-succinylbenzoate---CoA ligase: menE (P9841_08925).
2-Succinylbenzoyl-CoA <=> 1,4-Dihydroxy-2-naphthoyl-CoA. 2-Succinylbenzoyl-CoA <=> 1,4-Dihydroxy-2-naphthoyl-CoA + H2O (R07263, EC 4.1.3.36). Catalysed by naphthoate synthase: P9841_08915.
